Path2Models BMID000000141003: Phenylpropanoid biosynthesis
Organism: Treponema denticola (strain ATCC 35405 / CIP 103919 / DSM 14222)
1 reaction and 1 gene.
The model assigns no subsystems; reactions are grouped by the KEGG pathway of their KEGG reaction, so a group may be only a fragment of its pathway. Arrows are two-way because the pipeline did not curate directions.

reaction | equation | compartment | EC | gene rule | PMID
MNXR942_i: beta-D-Glucosyl-2-coumarinate glucohydrolase | H2O + cis-beta-D-glucosyl-2-hydroxycinnamate ⇌ cis-2-coumarate + D-glucopyranose | intracellular | 3.2.1.21 | TDE_RS08960 | -